bin47.mdl (vicru93/Community-scale-metabolic-modelling-in-AD): Citrate cycle (TCA cycle)
Organism: an organism or community that the file does not name
8 reactions and 24 genes.
The model file names no subsystems; reactions are grouped by the subsystem or pathway that their identifiers have in BiGG, VMH, KEGG or MetaCyc, so a group may be only a fragment of its pathway.

1. Pyruvate:carbon-dioxide ligase (ADP-forming) (rxn00250_c0), EC 6.4.1.1
   ATP + Pyruvate + H2CO3 ⇌ ADP + Phosphate + Oxaloacetate + H+  (cytosol)
   Genes: (bin47.fa_assembly.RAST.CDS.406 and bin47.fa_assembly.RAST.CDS.406_mRNA) or (bin47.fa_assembly.RAST.CDS.44 and bin47.fa_assembly.RAST.CDS.44_mRNA)

2. acetyl-CoA:oxaloacetate C-acetyltransferase (thioester-hydrolysing) (rxn00256_c0), EC 2.3.3.16, 4.1.3.7, 2.3.3.1, 2.3.3.3
   H2O + Acetyl-CoA + Oxaloacetate → CoA + H+ + Citrate  (cytosol)
   Genes: bin47.fa_assembly.RAST.CDS.1615_mRNA and bin47.fa_assembly.RAST.CDS.1615

3. citrate hydro-lyase (cis-aconitate-forming) (rxn00974_c0), EC 4.2.1.4, 4.2.1.3
   Citrate ⇌ H2O + cis-Aconitate  (cytosol)
   Genes: bin47.fa_assembly.RAST.CDS.1613 and bin47.fa_assembly.RAST.CDS.1613_mRNA

4. isocitrate hydro-lyase (cis-aconitate-forming) (rxn01388_c0), EC 4.2.1.3
   Isocitrate ⇌ H2O + cis-Aconitate  (cytosol)
   Genes: bin47.fa_assembly.RAST.CDS.1613 and bin47.fa_assembly.RAST.CDS.1613_mRNA

5. (S)-malate hydro-lyase (fumarate-forming) (rxn00799_c0), EC 4.2.1.2
   L-Malate ⇌ H2O + Fumarate  (cytosol)
   Genes: (bin47.fa_assembly.RAST.CDS.962 and bin47.fa_assembly.RAST.CDS.272) or (bin47.fa_assembly.RAST.CDS.961 and bin47.fa_assembly.RAST.CDS.271)

6. Isocitrate:NADP+ oxidoreductase (decarboxylating) (rxn01387_c0), EC 1.1.1.42
   NADP + Isocitrate ⇌ NADPH + H+ + Oxalosuccinate  (cytosol)
   Genes: bin47.fa_assembly.RAST.CDS.762 and bin47.fa_assembly.RAST.CDS.762_mRNA

7. oxalosuccinate carboxy-lyase (2-oxoglutarate-forming) (rxn00199_c0), EC 1.1.1.42, 4.1.1.-
   H+ + Oxalosuccinate → CO2 + 2-Oxoglutarate  (cytosol)
   Genes: bin47.fa_assembly.RAST.CDS.762 and bin47.fa_assembly.RAST.CDS.762_mRNA

8. 2-oxoglutarate:ferredoxin oxidoreductase (decarboxylating) (rxn14048_c0), EC 1.2.7.3
   CoA + 2-Oxoglutarate + 2 Oxidizedferredoxin → CO2 + H+ + Succinyl-CoA + 2 Reducedferredoxin  (cytosol)
   Genes: bin47.fa_assembly.RAST.CDS.1182 and bin47.fa_assembly.RAST.CDS.2329 and bin47.fa_assembly.RAST.CDS.409 and bin47.fa_assembly.RAST.CDS.412 and bin47.fa_assembly.RAST.CDS.410 and bin47.fa_assembly.RAST.CDS.411 and bin47.fa_assembly.RAST.CDS.1180 and bin47.fa_assembly.RAST.CDS.2330 and bin47.fa_assembly.RAST.CDS.1181 and bin47.fa_assembly.RAST.CDS.1183

Genes: bin47.fa_assembly.RAST.CDS.762, bin47.fa_assembly.RAST.CDS.762_mRNA, bin47.fa_assembly.RAST.CDS.406, bin47.fa_assembly.RAST.CDS.406_mRNA, bin47.fa_assembly.RAST.CDS.44, bin47.fa_assembly.RAST.CDS.44_mRNA, bin47.fa_assembly.RAST.CDS.962, bin47.fa_assembly.RAST.CDS.272, bin47.fa_assembly.RAST.CDS.961, bin47.fa_assembly.RAST.CDS.271, bin47.fa_assembly.RAST.CDS.1613, bin47.fa_assembly.RAST.CDS.1613_mRNA, bin47.fa_assembly.RAST.CDS.1615_mRNA, bin47.fa_assembly.RAST.CDS.1615, bin47.fa_assembly.RAST.CDS.1182, bin47.fa_assembly.RAST.CDS.2329, bin47.fa_assembly.RAST.CDS.409, bin47.fa_assembly.RAST.CDS.412, bin47.fa_assembly.RAST.CDS.410, bin47.fa_assembly.RAST.CDS.411, bin47.fa_assembly.RAST.CDS.1180, bin47.fa_assembly.RAST.CDS.2330, bin47.fa_assembly.RAST.CDS.1181, bin47.fa_assembly.RAST.CDS.1183